One subsystem of Path2Models BMID000000140928, a genome-scale metabolic model of Prochlorococcus marinus (strain NATL2A): 4 reactions and 2 genes.
The model assigns no subsystems; reactions are grouped by the KEGG pathway of their KEGG reaction, so a group may be only a fragment of its pathway. Arrows are two-way because the pipeline did not curate directions.

- 2-oxoglutarate + L-phenylalanine <=> keto-phenylpyruvate + L-glutamate in the intracellular. L-Phenylalanine:2-oxoglutarate aminotransferase (EC 2.6.1.1, 2.6.1.24, 2.6.1.42, 2.6.1.5, 2.6.1.57, 2.6.1.58, 2.6.1.60, 2.6.1.7, 2.6.1.9), encoded by PMN2A_1553 or PMN2A_0106.
- H2O + NAD(+) + L-phenylalanine <=> H(+) + NADH(2-) + NH4(+) + keto-phenylpyruvate in the intracellular. L-phenylalanine:NAD+ oxidoreductase (deaminating) (EC 1.4.1.20, 1.4.1.9), encoded by PMN2A_0106 or PMN2A_1553.
- H2O + dioxygen + L-phenylalanine <=> NH4(+) + keto-phenylpyruvate + hydrogen peroxide in the intracellular. L-Phenylalanine:oxygen oxidoreductase (deaminating) (EC 1.4.3.2), encoded by PMN2A_0106 or PMN2A_1553.
- pyruvate + L-phenylalanine <=> keto-phenylpyruvate + L-alanine zwitterion in the intracellular. L-phenylalanine:pyruvate aminotransferase (EC 2.6.1.58), encoded by PMN2A_0106 or PMN2A_1553.

Subsystem: Phenylalanine metabolism